One subsystem of AGORA2 Staphylococcus aureus M0565, a genome-scale metabolic model of Staphylococcus aureus M0565, version 2.01: 4 reactions and 3 genes.

- 4-Aminobutanal + H2O + NAD+ → 4-Aminobutanoate + 2 H+ + NADH in the cytosol. Aminobutyraldehyde Dehydrogenase (EC 1.2.1.-, 1.2.1.19, 1.2.1.3), encoded by U1W_RS14360 or U1W_RS13450. Rhea 19108; KEGG R02549; MetaNetX MNXR95191.
- 4-Aminobutanal + H2O + NADP+ ⇌ 4-Aminobutanoate + 2 H+ + NADPH in the cytosol. 4-Aminobutyraldehyde:nad[c]+ oxidoreductase (EC 1.2.1.3), encoded by U1W_RS13450 or U1W_RS14360. MetaNetX MNXR14923.
- L-aspartate + H+ → beta-alanine + CO2 in the cytosol. Aspartate 1-Decarboxylase (EC 4.1.1.11, 4.1.1.15), encoded by 1158687.3.2509.peg. Rhea 19500; KEGG R00489; MetaNetX MNXR96077.
- beta-Aminopropion aldehyde + H2O + NAD+ → beta-alanine + 2 H+ + NADH in the cytosol. Beta-Aminopropion Aldehyde:NAD+ Oxidoreductase, encoded by U1W_RS13450 or U1W_RS14360. MetaNetX MNXR95891.

Genes: U1W_RS14360, U1W_RS13450, 1158687.3.2509.peg

Subsystem: Beta-alanine metabolism